# Cardiolipin Biosynthesis CL(10:0/a-13:0/a-13:0/14:0) (PW181031)

Organism: Homo sapiens
Category: Metabolic

## Summary
Cardiolipin (CL) is an important component of the inner mitochondrial membrane where it constitutes about 20% of the total lipid composition. It is essential for the optimal function of numerous enzymes that are involved in mitochondrial energy metabolism (Wikipedia). Cardiolipin biosynthesis occurs mainly in the mitochondria, but there also exists an alternative synthesis route for CDP-diacylglycerol that takes place in the endoplasmic reticulum. This second route may supplement this pathway. All membrane-localized enzymes are coloured dark green in the image. First, dihydroxyacetone phosphate (or glycerone phosphate) from glycolysis is used by the cytosolic enzyme glycerol-3-phosphate dehydrogenase [NAD(+)] to synthesize sn-glycerol 3-phosphate. Second, the mitochondrial outer membrane enzyme glycerol-3-phosphate acyltransferase esterifies an acyl-group to the sn-1 position of sn-glycerol 3-phosphate to form 1-acyl-sn-glycerol 3-phosphate (lysophosphatidic acid or LPA). Third, the enzyme 1-acyl-sn-glycerol-3-phosphate acyltransferase converts LPA into phosphatidic acid (PA or 1,2-diacyl-sn-glycerol 3-phosphate) by esterifying an acyl-group to the sn-2 position of the glycerol backbone. PA is then transferred to the inner mitochondrial membrane to continue cardiolipin synthesis. Fourth, magnesium-dependent phosphatidate cytidylyltransferase catalyzes the conversion of PA into CDP-diacylglycerol. Fifth, CDP-diacylglycerol--glycerol-3-phosphate 3-phosphatidyltransferase synthesizes phosphatidylglycerophosphate (PGP). Sixth, phosphatidylglycerophosphatase and protein-tyrosine phosphatase dephosphorylates PGP to form phosphatidylglycerol (PG). Last, cardiolipin synthase catalyzes the synthesis of cardiolipin by transferring a phosphatidyl group from a second CDP-diacylglycerol to PG. It requires a divalent metal cation cofactor.

## Reactions among these elements
1. Dihydroxyacetone phosphate + NADH => Glycerol 3-phosphate + NAD; catalysed by Glycerol-3-phosphate dehydrogenase [NAD(+)], cytoplasmic (GPD1)
2. Decanoyl-CoA + Glycerol 3-phosphate => Coenzyme A + LysoPA(10:0/0:0); catalysed by Glycerol-3-phosphate acyltransferase (GPAM), glycerol-3-phosphate acyltransferase
3. LysoPA(10:0/0:0) + Anteisotridecanoyl-CoA => Coenzyme A + PA(10:0/a-13:0); catalysed by 1-Acyl-sn-glycerol-3-phosphate acyltransferase epsilon

## Proteins
Glycerol-3-phosphate dehydrogenase [NAD(+)], cytoplasmic (GPD1, P21695); 1-Acyl-sn-glycerol-3-phosphate acyltransferase epsilon (AGPAT5, Q9NUQ2); Phosphatidate cytidylyltransferase 2 (CDS2, O95674); CDP-diacylglycerol--glycerol-3-phosphate 3-phosphatidyltransferase, mitochondrial (PGS1, Q32NB8); Phosphatidylglycerophosphatase and protein-tyrosine phosphatase 1 (PTPMT1, Q8WUK0); Cardiolipin synthase (CRLS1, Q9UJA2); Glycerol-3-phosphate acyltransferase

## Genes in the diagram
GPAM

## Metabolites
Anteisotridecanoyl-CoA; Coenzyme A; Cytidine monophosphate; Cytidine triphosphate; Decanoyl-CoA; Dihydroxyacetone phosphate; Glycerol 3-phosphate; Hydrogen Ion; LysoPA(10:0/0:0); NAD; NADH; PA(10:0/a-13:0); PG(16:0/16:0); Phosphate; Pyrophosphate; Water

## References
PMID 16678169, PMID 21173190, PMID 22409430, PMID 16460752